De Novo Triacylglycerol Biosynthesis TG(19:0/22:0/21:0) (SMP0158308)

Organism: Bos taurus
Category: Metabolite Pathway / Metabolic
Propagated by homology from SMP0026298

Summary
A triglyceride (TG, triacylglycerol, TAG, or triacylglyceride) is an ester derived from glycerol and three fatty acids. Triglycerides are the main constituents of body fat in humans and other animals, as well as vegetable fat. They are also present in the blood to enable the bidirectional transference of adipose fat and blood glucose from the liver, and are a major component of human skin oils. (Wikipedia) De novo biosynthesis of triglycerides is also known as the phosphatidic acid pathway, and it is mainly associated with the liver and adipose tissue. All membrane-localized enzymes are coloured dark green in the image. First, dihydroxyacetone phosphate (or glycerone phosphate) from glycolysis is used by the cytosolic enzyme glycerol-3-phosphate dehydrogenase [NAD(+)] to synthesize sn-glycerol 3-phosphate. Second, the mitochondrial outer membrane enzyme glycerol-3-phosphate acyltransferase esterifies an acyl-group to the sn-1 position of sn-glycerol 3-phosphate to form 1-acyl-sn-glycerol 3-phosphate (lysophosphatidic acid or LPA). The next three steps are localized to the endoplasmic reticulum membrane. The enzyme 1-acyl-sn-glycerol-3-phosphate acyltransferase converts LPA into phosphatidic acid (1,2-diacyl-sn-glycerol 3-phosphate) by esterifying an acyl-group to the sn-2 position of the glycerol backbone. Next, magnesium-dependent phosphatidate phosphatase catalyzes the conversion of phosphatidic acid into diacylglycerol. Last, the enzyme diacylglycerol O-acyltransferase synthesizes triacylglycerol from diacylglycerol and a fatty acyl-CoA.

Reactions among these elements
1. Dihydroxyacetone phosphate + NADH => Glycerol 3-phosphate + NAD; catalyst: Glycerol-3-phosphate dehydrogenase [NAD(+)], cytoplasmic (GPD1)
2. Nonadecanoyl-CoA + Glycerol 3-phosphate => Coenzyme A + LysoPA(19:0/0:0); catalyst: Glycerol-3-phosphate acyltransferase (GNPAT), glycerol-3-phosphate acyltransferase
3. LysoPA(19:0/0:0) + Docosanoyl-CoA => Coenzyme A + PA(19:0/22:0); catalyst: 1-Acyl-sn-glycerol-3-phosphate acyltransferase (AGPAT1)
4. PA(19:0/22:0) + Water => DG(19:0/22:0/0:0) + Phosphate; catalyst: Phosphatidate phosphatase
5. DG(19:0/22:0/0:0) + Heneicosanoyl-CoA => TG(19:0/22:0/21:0) + Coenzyme A; catalyst: Diacylglycerol O-acyltransferase

Proteins
Glycerol-3-phosphate dehydrogenase [NAD(+)], cytoplasmic (GPD1, Q5EA88)

Metabolites
Coenzyme A; DG(19:0/22:0/0:0); Dihydroxyacetone phosphate; Docosanoyl-CoA; Glycerol 3-phosphate; Heneicosanoyl-CoA; Hydrogen Ion; LysoPA(19:0/0:0); NAD; NADH; Nonadecanoyl-CoA; PA(19:0/22:0); Phosphate; TG(19:0/22:0/21:0); Water

References
PMID 16305752, PMID 16276094, PMID 11860120, PMID 19393038, PMID 11827942, PMID 12077321